Alanine, aspartate and glutamate metabolism in Leptospira interrogans
Subsystem of 173.210 (emmamglass/PATHGENN), a genome-scale metabolic model of Leptospira interrogans. It holds 16 reactions and 27 genes.
The model file names no subsystems; reactions are grouped by the subsystem or pathway that their identifiers have in BiGG, VMH, KEGG or MetaCyc, so a group may be only a fragment of its pathway.
Gene identifiers with a prefix, such as grc:GI584_06905, appear to be sequence matches in KEGG and can belong to other species.

1. 2-Oxosuccinamate amidohydrolase, EC 3.5.1.-, 3.5.1.3
   2-Oxosuccinamate + H2O <-> Oxaloacetate + NH3  (cytosol)
   Genes: grc:GI584_06905 or hgn:E6W36_08880 or sod:Sant_1609 or ssob:DK181_03195 or tdn:Suden_0602 or lie:LIF_A0194

2. 2-oxoglutarate-glutamate aminotransferase, EC 2.6.1.1
   2-Oxoglutarate + L-Aspartate <-> L-Glutamate + Oxaloacetate  (cytosol)
   Genes: lis:LIL_11915 or kqi:F1D05_15540 or pmut:DPM13_18890 or kst:KSMBR1_2855

3. Glutamate-Ammonia Ligase, EC 6.3.1.2
   ATP + NH3 + L-Glutamate -> L-Glutamine + ADP + Phosphate + H+  (cytosol)
   Genes: lil:LA_1313

4. GLUN, EC 3.5.1.2, 3.5.1.38, 6.3.5.4
   H2O + L-Glutamine -> NH3 + L-Glutamate  (cytosol)
   Genes: fmi:F0R74_09270 or haxi:HAALTHF_04080n or ctc:CTC_01706 or lil:LA_1239 or lil:LA_0727 or hht:F506_08165

5. ALT, EC 2.6.1.2
   2-Oxoglutarate + L-Alanine <-> Pyruvate + L-Glutamate  (cytosol)
   Genes: lis:LIL_13438 or lie:LIF_A2468

6. 4-Aminobutyrate Transaminase (Pyruvate Dependent), EC 2.6.1.-, 2.6.1.19, 2.6.1.96
   Pyruvate + GABA -> L-Alanine + 4-Oxobutanoate  (cytosol)

7. Succinate-semialdehyde:NAD+ oxidoreductase, EC 1.2.1.16, 1.2.1.24
   H2O + NAD + 4-Oxobutanoate -> NADH + Succinate + 2 H+  (cytosol)

8. Glucosamine--Fructose-6-Phosphate Aminotransferase (Isomerizing), EC 2.6.1.16
   L-Glutamine + D-fructose-6-phosphate <-> L-Glutamate + D-Glucosamine phosphate  (cytosol)
   Genes: lil:LA_3801 or red:roselon_00100

9. GOGAT, EC 1.4.1.13
   NADP + 2 L-Glutamate <-> NADPH + 2-Oxoglutarate + L-Glutamine + H+  (cytosol)
   Genes: lis:LIL_12783

10. 2-Oxoglutaramate amidohydrolase, EC 3.5.1.-, 3.5.1.111, 3.5.1.3
   2-Oxoglutaramate + H2O <-> NH3 + 2-Oxoglutarate  (cytosol)
   Genes: grc:GI584_06905 or hgn:E6W36_08880 or sod:Sant_1609 or ssob:DK181_03195 or tdn:Suden_0602 or lie:LIF_A0194

11. Glutamate Dehydrogenase 2, EC 1.4.1.3, 1.4.1.4
   H2O + NADP + L-Glutamate <-> NADPH + NH3 + 2-Oxoglutarate + H+  (cytosol)
   Genes: lis:LIL_12783

12. ASNN, EC 3.5.1.1, 3.5.1.38
   L-Asparagine + H2O -> NH3 + L-Aspartate  (cytosol)
   Genes: lec:LGMK_02530 or hht:F506_08165

13. ARGSS, EC 6.3.4.5
   ATP + L-Aspartate + Citrulline -> PPi + AMP + 2 H+ + L-Argininosuccinate  (cytosol)
   Genes: lil:LA_4165

14. 2-(Nomega-L-arginino)succinate arginine-lyase (fumarate-forming), EC 4.3.2.1
   L-Argininosuccinate <-> L-Arginine + Fumarate  (cytosol)
   Genes: lil:LA_2076

15. L-Aspartate ammonia-lyase, EC 3.5.1.38, 4.3.1.1
   L-Aspartate <-> NH3 + Fumarate  (cytosol)
   Genes: caby:Cabys_2095

16. L-ASPARTATE-OXIDASE-RXN, EC 1.4.3.16, 1.4.3.2
   H2O + O2 + L-Aspartate -> NH3 + H2O2 + Oxaloacetate  (cytosol)
   Genes: lil:LA_1511